One subsystem of 37330.24 (emmamglass/ProbioticsAndWomensHealth), a genome-scale metabolic model of Nocardia nova: 46 reactions and 73 genes.
The model file names no subsystems; reactions are grouped by the subsystem or pathway that their identifiers have in BiGG, VMH, KEGG or MetaCyc, so a group may be only a fragment of its pathway.
Gene identifiers with a prefix, such as synr:KR49_08330, appear to be sequence matches in KEGG and can belong to other species.

1. RXN-5285, EC 1.3.1.33
   Divinylprotochlorophyllide + NADPH + H+ ⇌ Divinyl chlorophyllide a + NADP  (cytosol)
   Genes: synr:KR49_08330 or cgc:Cyagr_2400 or sync:CB0101_07640 or syx:SynWH7803_2446

2. Chlorophyllide-a:NADP+ 7,8-oxidoreductase, EC 1.3.1.33
   Chlorophyllide + NADP ⇌ Protochlorophyllide + NADPH + H+  (cytosol)
   Genes: synr:KR49_08330 or cgc:Cyagr_2400 or sync:CB0101_07640 or syx:SynWH7803_2446

3. (S)-4-Amino-5-oxopentanoate 4,5-aminomutase, EC 5.4.3.8
   L-Glutamate1-semialdehyde ⇌ 5-Aminolevulinate  (cytosol)
   Genes: nno:NONO_c18190 or nfa:NFA_14400 or ami:Amir_3134 or ckp:ckrop_1905 or nno:NONO_c70200 or snr:SNOUR_37845

4. 5-Aminolevulinate hydro-lyase(adding 5-aminolevulinate and, EC 4.2.1.24
   2 5-Aminolevulinate → Porphobilinogen + 2 H2O + H+  (cytosol)
   Genes: nod:FOH10_34615

5. (4-[2-carboxyethyl]-3-[carboxymethyl]pyrrol-2-yl)methyltransferase (hydrolysing), EC 2.5.1.61, 4.3.1.8
   H2O + 4 Porphobilinogen → 4 NH3 + Hydroxymethylbilane  (cytosol)
   Genes: nno:NONO_c70290

6. Hydroxymethylbilane hydro-lyase(cyclizing), EC 4.2.1.75
   Hydroxymethylbilane ⇌ H2O + UroporphyrinogenIII  (cytosol)
   Genes: nno:NONO_c14160 or ial:IALB_0540 or nno:NONO_c70280

7. Uroporphyrinogen Methyltransferase, EC 2.1.1.107
   UroporphyrinogenIII + 2 S-Adenosyl-L-methionine ⇌ 2 S-Adenosyl-homocysteine + H+ + Precorrin 2  (cytosol)
   Genes: cfl:Cfla_1774 or xce:Xcel_1626 or nno:NONO_c55100 or nno:NONO_c70280

8. Precorrin 5 <=> Precorrin 6X, EC 2.1.1.152
   Precorrin 5 + H2O + S-Adenosyl-L-methionine ⇌ Precorrin 6A + S-Adenosyl-homocysteine + Acetate + 2 H+  (cytosol)
   Genes: nno:NONO_c68260 or mbry:B1812_16085

9. S-Adenosyl-L-Methionine:Cobalt-Precorrin-5B (C1)-Methyltransferase, EC 2.1.1.195
   Cobalt-precorrin 5B + S-Adenosyl-L-methionine ⇌ Cobalt-precorrin 6 + S-Adenosyl-homocysteine + H+  (cytosol)
   Genes: pth:PTH_0951 or fpr:FP2_02770

10. S-adenosyl-L-methionine:precorrin-4 C11 methyltransferase, EC 2.1.1.133
   Precorrin 4 + S-Adenosyl-L-methionine ⇌ Precorrin 5 + S-Adenosyl-homocysteine + H+  (cytosol)
   Genes: nno:NONO_c68410

11. Precorrin-4 C11-Methyltransferase, EC 2.1.1.133
   Cobalt-precorrin 4 + S-Adenosyl-L-methionine ⇌ Cobalt-precorrin 5 + S-Adenosyl-homocysteine  (cytosol)
   Genes: nno:NONO_c68410

12. S-Adenosyl-L-Methionine:1-Precorrin-6Y C5,15-Methyltransferase (C-12-Decarboxylating), EC 2.1.1.132
   Precorrin 6B + 2 S-Adenosyl-L-methionine ⇌ Precorrin 8 + CO2 + 2 S-Adenosyl-homocysteine + 2 H+  (cytosol)
   Genes: nno:NONO_c34220 or afo:Afer_0808

13. S-Adenosyl-L-methionine:precorrin-3B C17-methyltransferase, EC 2.1.1.131
   Precorrin 3B + S-Adenosyl-L-methionine ⇌ Precorrin 4 + S-Adenosyl-homocysteine + 2 H+  (cytosol)
   Genes: nno:NONO_c34250

14. precorrin-3B C17-methyltransferase, EC 2.1.1.131
   Cobalt-precorrin 3 + S-Adenosyl-L-methionine ⇌ Cobalt-precorrin 4 + S-Adenosyl-homocysteine + H+  (cytosol)
   Genes: nno:NONO_c34250

15. S-Adenosyl-L-methionine:precorrin-4 C20-methyltransferase, EC 2.1.1.130
   S-Adenosyl-L-methionine + Precorrin 2 ⇌ Precorrin 3A + S-Adenosyl-homocysteine + H+  (cytosol)
   Genes: nno:NONO_c34250

16. S-adenosyl-L-methionine:cobalt-factor-II C20-methyltransferase, EC 2.1.1.151
   S-Adenosyl-L-methionine + Cobalt-precorrin 2 ⇌ Cobalt-factor III + S-Adenosyl-homocysteine + H+  (cytosol)
   Genes: nno:NONO_c34250

17. precorrin-3A,NADH:oxygen oxidoreductase (20-hydroxylating), EC 1.14.13.83
   Precorrin 3A + NADH + O2 + 2 H+ ⇌ Precorrin 3B + H2O + NAD  (cytosol)
   Genes: nno:NONO_c34280

18. Precorrin 8X 11,12-methylmutase, EC 5.4.1.2, 5.4.99.61
   Precorrin 8 + 3 H+ ⇌ Hydrogenobyrinate  (cytosol)
   Genes: nno:NONO_c34260 or nop:Nos7524_2281 or glp:Glo7428_4217

19. rxn06887, EC 6.3.5.9
   2 H2O + 2 ATP + 2 L-Glutamine + Hydrogenobyrinate ⇌ Hydrogenobyrinate diamide + 2 ADP + 2 Phosphate + 2 L-Glutamate + 2 H+  (cytosol)
   Genes: nno:NONO_c55190 or pht:BLM14_05595 or agl:PYTT_2513

20. Cobyrinate:L-Glutamine Amido-Ligase (Adp-Forming), EC 6.3.5.11
   2 H2O + 2 ATP + 2 L-Glutamine + Cobyrinate ⇌ Cob(II)yrinate diamide + 2 ADP + 2 Phosphate + 2 L-Glutamate + 2 H+  (cytosol)
   Genes: nno:NONO_c55190 or pht:BLM14_05595 or agl:PYTT_2513

21. adenosylcobyric acid synthase (glutamine-hydrolysing), EC 6.3.5.10
   Adenosyl cobyrinate diamide + 4 H2O + 4 ATP + 4 L-Glutamine ⇌ Adenosylcobyric acid + 4 ADP + 4 Phosphate + 4 L-Glutamate + 4 H+  (cytosol)
   Genes: nno:NONO_c55280

22. Adenosylcobinamide-Phosphate Synthase, EC 6.3.1.10
   (R)-1-Aminopropan-2-yl phosphate + Adenosylcobyric acid + ATP ⇌ Adenosyl cobinamide phosphate + ADP + Phosphate + H+  (cytosol)
   Genes: nod:FOH10_06920

23. adenosylcobyric acid:(R)-1-aminopropan-2-ol ligase (ADP-forming), EC 6.3.1.10
   1-Aminopropan-2-ol + ATP + Adenosylcobyric acid ⇌ Adenosyl cobinamide + ADP + Phosphate + H+  (cytosol)
   Genes: nod:FOH10_06920

24. ATP:cobinamide Cobeta-adenosyltransferase, EC 2.5.1.17
   Cobinamide + ATP ⇌ Triphosphate + Adenosyl cobinamide  (cytosol)
   Genes: nno:NONO_c12620 or nno:NONO_c55200 or tto:Thethe_02117

25. ATP:cob(I)yrinic acid-a,c-diamide Cobeta-adenosyltransferase, EC 2.5.1.17
   Cob(I)yrinate diamide + ATP ⇌ Adenosyl cobyrinate diamide + Triphosphate  (cytosol)
   Genes: nno:NONO_c12620 or nno:NONO_c55200 or tto:Thethe_02117

26. Atp:Cob(I)Alamin Co-Beta-Adenosyltransferase, EC 2.5.1.17
   Cbl + ATP ⇌ Calomide + Triphosphate  (cytosol)
   Genes: nno:NONO_c12620 or nno:NONO_c55200 or tto:Thethe_02117

27. Cobs, EC 2.7.8.26
   Adenosylcobinamide-GDP + alpha-Ribazole ⇌ H+ + GMP + Calomide  (cytosol)
   Genes: nno:NONO_c22920

28. Hydrogenobyrinic-Acid-A,C-Diamide:Cobalt Cobalt-Ligase (Adp-Forming), EC 6.6.1.2
   H2O + ATP + Co2+ + Hydrogenobyrinate diamide ⇌ ADP + Phosphate + 5 H+ + Cob(II)yrinate diamide  (cytosol)
   Genes: nno:NONO_c34310

29. Cobalt-Precorrin5A Hydrolase, EC 3.7.1.12
   H2O + Cobalt-precorrin 5 ⇌ H+ + Acetaldehyde + Cobalt-precorrin 5B  (cytosol)
   Genes: nno:NONO_c55180

30. precorrin-6A reductase, EC 1.3.1.54
   NADPH + 2 H+ + Cobalt-precorrin 6 ⇌ Cobalt-precorrin 6B + NADP  (cytosol)
   Genes: nno:NONO_c34230

31. precorrin-6Y:NADP+ oxidoreductase, EC 1.3.1.54
   NADP + Precorrin 6B ⇌ Precorrin 6A + NADPH + H+  (cytosol)
   Genes: nno:NONO_c34230

32. S-Adenosyl-L-methionine:uroporphyrin-III C-methyltransferase, EC 1.3.1.76
   Precorrin 2 + NAD ⇌ Sirohydrochlorin + NADH + 2 H+  (cytosol)
   Genes: cfl:Cfla_1774 or xce:Xcel_1626 or nno:NONO_c55100

33. Sirohydrochlorin Ferrochelatase, EC 4.99.1.4
   Sirohydrochlorin + Fe2+ ⇌ Siroheme + 2 H+  (cytosol)
   Genes: cfl:Cfla_1774 or xce:Xcel_1626 or nno:NONO_c55100

34. Anaerobic Cobalt Chelatase, EC 4.99.1.3
   Co2+ + Sirohydrochlorin ⇌ Cobalt-precorrin 2 + 2 H+  (cytosol)
   Genes: keb:GXN75_06190 or kal:KALB_1452 or lgo:JCM16774_2166

35. Uroporphyrinogen Iii Decarboxylase, EC 4.1.1.37
   4 H+ + UroporphyrinogenIII → CoproporphyrinogenIII + 4 CO2  (cytosol)
   Genes: nno:NONO_c52600

36. Coproporphyrinogen-Iii:S-Adenosyl-L-Methionine Oxidoreductase(Decarboxylating), EC 1.3.98.3, 1.3.99.22
   2 S-Adenosyl-L-methionine + CoproporphyrinogenIII ⇌ 2 CO2 + 2 L-Methionine + ProtoporphyrinogenIX + 2 5'-Deoxyadenosine  (cytosol)
   Genes: sti:Sthe_2394 or csr:Cspa_c34350

37. protoporphyrinogen IX:menaquinone oxidoreductase, EC 1.3.5.3
   ProtoporphyrinogenIX + 3 mql7 ⇌ Protoporphyrin + 3 Menaquinol  (cytosol)
   Genes: nno:NONO_c48910 or nod:FOH10_14900

38. Magnesium-protoporphyrin IX chelatase, EC 6.6.1.1
   Mg + H2O + ATP + Protoporphyrin ⇌ Mg-protoporphyrin IX + ADP + Phosphate + 3 H+  (cytosol)
   Genes: nno:NONO_c55210 or mka:MK0192 or mtuh:I917_06755 or paut:Pdca_14000 or elq:Ga0102493_111846 or nno:NONO_c29670

39. FCLT, EC 4.99.1.1
   Protoporphyrin + Fe2+ ⇌ Heme + 2 H+  (cytosol)
   Genes: acij:JS278_00702 or nno:NONO_c41260

40. Heme O Biosynthesis, EC 2.5.1.-
   H2O + Heme + Farnesyldiphosphate ⇌ hemeO + PPi + H+  (cytosol)
   Genes: nno:NONO_c44490

41. Protoporphyrinogen Oxidase (Ppox), EC 1.3.3.4
   3 O2 + 2 ProtoporphyrinogenIX ⇌ 6 H2O + 2 Protoporphyrin  (cytosol)
   Genes: nno:NONO_c52580

42. CobT, EC 2.4.2.21
   Dimethylbenzimidazole + Nicotinate ribonucleotide ⇌ alpha-Ribazole 5'-phosphate + H+ + Niacin  (cytosol)
   Genes: bpl:BURPS1106A_1037 or nno:NONO_c22910 or bpsa:BBU_1201

43. alpha-ribazole 5-phosphate phosphatase, EC 3.1.3.73
   H2O + alpha-Ribazole 5'-phosphate → alpha-Ribazole + Phosphate  (cytosol)
   Genes: nno:NONO_c21510 or psim:KR76_17025 or rpx:Rpdx1_1145 or xyl:ET495_02230

44. Ferroxidase, Iron Ii:Oxygen Oxidoreductase, EC 1.16.3.1
   4 Fe2+ + O2 + 4 H+ ⇌ 4 fe3 + 2 H2O  (cytosol)
   Genes: nno:NONO_c43050 or mnv:MNVI_32630 or ntp:CRH09_00570 or nsr:NS506_06651 or mkn:MKAN_11600 or ntp:CRH09_00565

45. precorrin-8X methylmutase, EC 5.4.1.2, 5.4.99.60
   Cobalt-precorrin 8 ⇌ Cobyrinate + H+  (cytosol)
   Genes: nno:NONO_c34260 or nop:Nos7524_2281 or glp:Glo7428_4217

46. RXN-10642, EC 4.1.1.37
   UroporphyrinogenI + 4 H+ → CoproporphyrinogenI + 4 CO2  (cytosol)
   Genes: nno:NONO_c52600

Subsystem: Porphyrin and chlorophyll metabolism